One subsystem of AGORA2 Clostridioides difficile 050 P50 2011, a genome-scale metabolic model of Clostridioides difficile 050 P50 2011, version 2.01: 21 reactions and 32 genes.

reaction | equation | compartment | EC | gene rule | PMID
3-deoxy-D-arabino-heptulosonate 7-phosphate synthetase | D-Erythrose 4-phosphate + H2O + Phosphoenolpyruvate → 2-Dehydro-3-deoxy-D-arabino-heptonate 7-phosphate + phosphate | cytosol | 4.1.2.15 | unknown gene and (HMPREF1123_RS06165 or HMPREF1123_RS14690) and unknown gene | -
3-dehydroquinate synthase | 2-Dehydro-3-deoxy-D-arabino-heptonate 7-phosphate → 3-Dehydroquinate + phosphate | cytosol | 4.2.3.4 | HMPREF1123_RS06170 or WP_003428632.1 | -
3-dehydroquinate dehydratase, irreversible | 3-Dehydroquinate → 3-Dehydroshikimate + H2O | cytosol | 4.2.1.10 | HMPREF1123_RS04750 | -
shikimate dehydrogenase | 3-Dehydroshikimate + H+ + NADPH ⇌ NADP+ + Shikimate | cytosol | 1.1.1.25 | HMPREF1123_RS06190 or HMPREF1123_RS17980 or WP_003431462.1 or WP_003428639.1 | -
shikimate kinase | ATP + Shikimate → ADP + H+ + Shikimate 5-phosphate | cytosol | 2.7.1.71 | 997828.4.2605_1.peg | -
3-phosphoshikimate 1-carboxyvinyltransferase | Phosphoenolpyruvate + Shikimate 5-phosphate ⇌ 5-O-(1-Carboxyvinyl)-3-phosphoshikimate + phosphate | cytosol | 2.5.1.19 | 997828.4.2609_6.peg | -
chorismate synthase | 5-O-(1-Carboxyvinyl)-3-phosphoshikimate → chorismate + phosphate | cytosol | 4.2.3.5 | 997828.4.2608_9.peg | -
chorismate mutase | chorismate → Prephenate | cytosol | 5.4.99.5 | 997828.4.2607_10_13.peg | -
L-arogenate:2-oxoglutarate aminotransferase | L-Arogenate + Oxaloacetate ⇌ L-aspartate + Prephenate | cytosol | 2.6.1.57 | 997828.4.1682_21.peg or 997828.4.1848_21.peg or 997828.4.196_21.peg or 997828.4.2005_21.peg or 997828.4.2177_20.peg or 997828.4.2195_21.peg or 997828.4.2306_16_21.peg or 997828.4.2306_16_21.peg or 997828.4.2547_21.peg or 997828.4.2648_21.peg or 997828.4.2928_21.peg or 997828.4.2959_21.peg or 997828.4.3384_21.peg or 997828.4.3536_20.peg or 997828.4.551_21.peg or 997828.4.556_16_21.peg or 997828.4.556_16_21.peg or 997828.4.809_21.peg | -
prephenate dehydratase | H+ + Prephenate → CO2 + H2O + keto-phenylpyruvate | cytosol | 4.2.1.51 | 997828.4.2607_10_13.peg | -
indolepyruvate ferredoxin oxidoreductase (phenylpyvurate) | CoA + Oxidized ferredoxin + H+ + keto-phenylpyruvate ⇌ CO2 + Reduced ferredoxin + phenylacetyl-CoA(4-) | cytosol | 1.2.7.8 | - | -
CINNMRi | trans-Cinnamate + Reduced ferredoxin → Oxidized ferredoxin + Phenylpropanoate | cytosol | - | - | -
phenylacetate-CoA ligase | ATP + CoA + phenylacetate ⇌ AMP + phenylacetyl-CoA(4-) + Diphosphate | cytosol | 6.2.1.30 | - | -
Phenylalanine Transaminase | 2-Oxoglutarate + L-phenylalanine ⇌ L-glutamate + keto-phenylpyruvate | cytosol | 2.6.1.1, 2.6.1.42, 2.6.1.5, 2.6.1.57, 2.6.1.58, 2.6.1.9 | 997828.4.1682_21.peg or 997828.4.1848_21.peg or 997828.4.196_21.peg or 997828.4.2005_21.peg or 997828.4.2177_20.peg or 997828.4.2195_21.peg or 997828.4.2306_16_21.peg or 997828.4.2306_16_21.peg or 997828.4.2547_21.peg or 997828.4.2648_21.peg or 997828.4.2928_21.peg or 997828.4.2959_21.peg or 997828.4.3384_21.peg or 997828.4.3536_20.peg or 997828.4.551_21.peg or 997828.4.556_16_21.peg or 997828.4.556_16_21.peg or 997828.4.809_21.peg | -
Phenylpyruvate decarboxylase | H+ + keto-phenylpyruvate → CO2 + phenylacetaldehyde | cytosol | - | WP_003431030.1 | -
Phenyllactate oxidoreductase | NAD+ + Phenyllactate ⇌ H+ + NADH + keto-phenylpyruvate | cytosol | 1.1.1.222, 1.1.1.237 | - | -
2-hydroxy-6-ketonona-2,4-dienedioic acid hydrolase | H2O + 2-Hydroxy-6-oxonona-2,4-diene-1,9-dioate → H+ + 2-Oxopent-4-enoate + Succinate | cytosol | 3.7.1.- | HMPREF1123_RS06065 | -
2-hydroxy-6-ketononotrienedioate hydrolase | H2O + 2-hydroxy-6-ketononatrienedioate → Fumarate + H+ + 2-Oxopent-4-enoate | cytosol | 3.7.1.14 | HMPREF1123_RS06065 | -
phenylacrylic acid decarboxylase | trans-4-coumarate + H+ ⇌ 4-Vinylphenol + CO2 | cytosol | - | WP_003431030.1 | -
L-Phenylalanine Carboxy-Lyase | H+ + L-phenylalanine → CO2 + 2-phenylethanamine | cytosol | 4.1.1.28, 4.1.1.53 | HMPREF1123_RS16210 | -
Phenyllactate dehydratase | Phenyllactate → trans-Cinnamate + H2O | cytosol | - | - | -

Subsystem: Phenylalanine metabolism